Cardiolipin Biosynthesis CL(i-13:0/i-12:0/a-25:0/i-17:0)[rac] (SMP0431915)

Organism: Mus musculus
Category: Metabolite Pathway / Metabolic

Summary
Cardiolipin (CL) is an important component of the inner mitochondrial membrane where it constitutes about 20% of the total lipid composition. It is essential for the optimal function of numerous enzymes that are involved in mitochondrial energy metabolism (Wikipedia). Cardiolipin biosynthesis occurs mainly in the mitochondria, but there also exists an alternative synthesis route for CDP-diacylglycerol that takes place in the endoplasmic reticulum. This second route may supplement this pathway. All membrane-localized enzymes are coloured dark green in the image. First, dihydroxyacetone phosphate (or glycerone phosphate) from glycolysis is used by the cytosolic enzyme glycerol-3-phosphate dehydrogenase [NAD(+)] to synthesize sn-glycerol 3-phosphate. Second, the mitochondrial outer membrane enzyme glycerol-3-phosphate acyltransferase esterifies an acyl-group to the sn-1 position of sn-glycerol 3-phosphate to form 1-acyl-sn-glycerol 3-phosphate (lysophosphatidic acid or LPA). Third, the enzyme 1-acyl-sn-glycerol-3-phosphate acyltransferase converts LPA into phosphatidic acid (PA or 1,2-diacyl-sn-glycerol 3-phosphate) by esterifying an acyl-group to the sn-2 position of the glycerol backbone. PA is then transferred to the inner mitochondrial membrane to continue cardiolipin synthesis. Fourth, magnesium-dependent phosphatidate cytidylyltransferase catalyzes the conversion of PA into CDP-diacylglycerol. Fifth, CDP-diacylglycerol--glycerol-3-phosphate 3-phosphatidyltransferase synthesizes phosphatidylglycerophosphate (PGP). Sixth, phosphatidylglycerophosphatase and protein-tyrosine phosphatase dephosphorylates PGP to form phosphatidylglycerol (PG). Last, cardiolipin synthase catalyzes the synthesis of cardiolipin by transferring a phosphatidyl group from a second CDP-diacylglycerol to PG. It requires a divalent metal cation cofactor.

References
PMID 3027100, PMID 3755721, PMID 3015943, PMID 1721057, PMID 16682971, PMID 16141072